One subsystem of blankName (saracardoso/Metabolic_Models), a genome-scale metabolic model of Homo sapiens: 74 reactions and 66 genes.

1. MAR00453, EC 1.1.1.1, 1.1.1.2, 1.1.1.21, 1.1.1.72
   glyceraldehyde + H+ + NADPH → glycerol + NADP+  (cytosol)
   Genes: AKR1B1 or AKR1A1 or ADH6 or ADH1A or ADH7 or ADH1B or ADH5 or AKR1B10 or ADH4 or ADH1C
   Evidence: PMID 11716357, 6753936, 6815419, 8916913, 9693960 Closed in the default model.

2. MAR00456, EC 1.2.1.3
   glyceraldehyde + H2O + NAD+ → glycerate + 2 H+ + NADH  (cytosol)
   Genes: ALDH3A2 or ALDH2 or ALDH1B1 or ALDH9A1 or ALDH7A1
   Evidence: PMID 12705826, 170276, 6189823, 6285247, 8155713 Closed in the default model.

3. MAR00458, EC 1.1.1.1, 1.1.1.2, 1.1.1.21, 1.1.1.72
   glycerol + NADP+ → glyceraldehyde + H+ + NADPH  (mitochondria)
   Genes: AKR1B1 or AKR1A1 or ADH6 or ADH1A or ADH7 or ADH1B or ADH5 or AKR1B10 or ADH4 or ADH1C
   Evidence: PMID 11716357, 6753936, 6815419, 8916913, 9693960

4. MAR00459, EC 1.2.1.3
   glyceraldehyde + H2O + NAD+ → glycerate + 2 H+ + NADH  (mitochondria)
   Genes: ALDH3A2 or ALDH2 or ALDH1B1 or ALDH9A1 or ALDH7A1
   Evidence: PMID 12705826, 170276, 6189823, 6285247, 8155713

5. MAR00486, EC 2.3.1.15
   lauroyl-CoA + sn-glycerol-3-phosphate → 1-acylglycerol-3P-laur + CoA  (cytosol)
   Genes: GPAM or GPAT3 or GPAT4 or GPAT2
   Evidence: PMID 12573444, 17170135, 17389595

6. MAR00487, EC 2.3.1.15
   sn-glycerol-3-phosphate + tridecanoyl-CoA → 1-acylglycerol-3P-tridec + CoA  (cytosol)
   Genes: GPAM or GPAT3 or GPAT4 or GPAT2
   Evidence: PMID 12573444, 17170135, 17389595

7. MAR00488, EC 2.3.1.15
   myristoyl-CoA + sn-glycerol-3-phosphate → 1-acylglycerol-3P-myrist + CoA  (cytosol)
   Genes: GPAM or GPAT3 or GPAT4 or GPAT2
   Evidence: PMID 12573444, 17170135, 17389595

8. MAR00489, EC 2.3.1.15
   (9E)-tetradecenoyl-CoA + sn-glycerol-3-phosphate → 1-acylglycerol-3P-9-tetrade + CoA  (cytosol)
   Genes: GPAM or GPAT3 or GPAT4 or GPAT2
   Evidence: PMID 12573444, 17170135, 17389595

9. MAR00490, EC 2.3.1.15
   (7Z)-tetradecenoyl-CoA + sn-glycerol-3-phosphate → 1-acylglycerol-3P-7-tetrade + CoA  (cytosol)
   Genes: GPAM or GPAT3 or GPAT4 or GPAT2
   Evidence: PMID 12573444, 17170135, 17389595

10. MAR00491, EC 2.3.1.15
   5-tetradecenoyl-CoA + sn-glycerol-3-phosphate → 1-acylglycerol-3P-5-tetrade + CoA  (cytosol)
   Genes: GPAM or GPAT3 or GPAT4 or GPAT2
   Evidence: PMID 12573444, 17170135, 17389595

11. MAR00492, EC 2.3.1.15
   pentadecanoyl-CoA + sn-glycerol-3-phosphate → 1-acylglycerol-3P-pentade + CoA  (cytosol)
   Genes: GPAM or GPAT3 or GPAT4 or GPAT2
   Evidence: PMID 12573444, 17170135, 17389595

12. MAR00493, EC 2.3.1.15
   palmitoyl-CoA + sn-glycerol-3-phosphate → 1-acylglycerol-3P-palm + CoA  (cytosol)
   Genes: GPAM or GPAT3 or GPAT4 or GPAT2
   Evidence: PMID 12573444, 17170135, 17389595

13. MAR00494, EC 2.3.1.15
   palmitoleoyl-CoA + sn-glycerol-3-phosphate → 1-acylglycerol-3P-palmn + CoA  (cytosol)
   Genes: GPAM or GPAT3 or GPAT4 or GPAT2
   Evidence: PMID 12573444, 17170135, 17389595

14. MAR00495, EC 2.3.1.15
   7-hexadecenoyl-CoA + sn-glycerol-3-phosphate → 1-acylglycerol-3P-7-hexade + CoA  (cytosol)
   Genes: GPAM or GPAT3 or GPAT4 or GPAT2
   Evidence: PMID 12573444, 17170135, 17389595

15. MAR00496, EC 2.3.1.15
   heptadecanoyl-CoA + sn-glycerol-3-phosphate → 1-acylglycerol-3P-heptade + CoA  (cytosol)
   Genes: GPAM or GPAT3 or GPAT4 or GPAT2
   Evidence: PMID 12573444, 17170135, 17389595

16. MAR00497, EC 2.3.1.15
   (10Z)-heptadecenoyl-CoA + sn-glycerol-3-phosphate → 1-acylglycerol-3P-10-heptade + CoA  (cytosol)
   Genes: GPAM or GPAT3 or GPAT4 or GPAT2
   Evidence: PMID 12573444, 17170135, 17389595

17. MAR00498, EC 2.3.1.15
   9-heptadecenoyl-CoA + sn-glycerol-3-phosphate → 1-acylglycerol-3P-9-heptade + CoA  (cytosol)
   Genes: GPAM or GPAT3 or GPAT4 or GPAT2
   Evidence: PMID 12573444, 17170135, 17389595

18. MAR00499, EC 2.3.1.15
   sn-glycerol-3-phosphate + stearoyl-CoA → 1-acylglycerol-3P-stea + CoA  (cytosol)
   Genes: GPAM or GPAT3 or GPAT4 or GPAT2
   Evidence: PMID 12573444, 17170135, 17389595

19. MAR00500, EC 2.3.1.15
   (13Z)-octadecenoyl-CoA + sn-glycerol-3-phosphate → 1-acylglycerol-3P-13-octade + CoA  (cytosol)
   Genes: GPAM or GPAT3 or GPAT4 or GPAT2
   Evidence: PMID 12573444, 17170135, 17389595

20. MAR00501, EC 2.3.1.15
   cis-vaccenoyl-CoA + sn-glycerol-3-phosphate → 1-acylglycerol-3P-cis-vac + CoA  (cytosol)
   Genes: GPAM or GPAT3 or GPAT4 or GPAT2
   Evidence: PMID 12573444, 17170135, 17389595

21. MAR00502, EC 2.3.1.15
   oleoyl-CoA + sn-glycerol-3-phosphate → 1-acylglycerol-3P-ol + CoA  (cytosol)
   Genes: GPAM or GPAT3 or GPAT4 or GPAT2
   Evidence: PMID 12573444, 17170135, 17389595

22. MAR00503, EC 2.3.1.15
   (9E)-octadecenoyl-CoA + sn-glycerol-3-phosphate → 1-acylglycerol-3P-9-octade + CoA  (cytosol)
   Genes: GPAM or GPAT3 or GPAT4 or GPAT2
   Evidence: PMID 12573444, 17170135, 17389595

23. MAR00504, EC 2.3.1.15
   (7Z)-octadecenoyl-CoA + sn-glycerol-3-phosphate → 1-acylglycerol-3P-7-octade + CoA  (cytosol)
   Genes: GPAM or GPAT3 or GPAT4 or GPAT2
   Evidence: PMID 12573444, 17170135, 17389595

24. MAR00505, EC 2.3.1.15
   (6Z,9Z)-octadecadienoyl-CoA + sn-glycerol-3-phosphate → 1-acylglycerol-3P-6,9-octa + CoA  (cytosol)
   Genes: GPAM or GPAT3 or GPAT4 or GPAT2
   Evidence: PMID 12573444, 17170135, 17389595

25. MAR00506, EC 2.3.1.15
   nonadecanoyl-CoA + sn-glycerol-3-phosphate → 1-acylglycerol-3P-nanode + CoA  (cytosol)
   Genes: GPAM or GPAT3 or GPAT4 or GPAT2

26. MAR00507, EC 2.3.1.15
   eicosanoyl-CoA + sn-glycerol-3-phosphate → 1-acylglycerol-3P-eico + CoA  (cytosol)
   Genes: GPAM or GPAT3 or GPAT4 or GPAT2
   Evidence: PMID 12573444, 17170135, 17389595

27. MAR00508, EC 2.3.1.15
   (13Z)-eicosenoyl-CoA + sn-glycerol-3-phosphate → 1-acylglycerol-3P-13-eicose + CoA  (cytosol)
   Genes: GPAM or GPAT3 or GPAT4 or GPAT2
   Evidence: PMID 12573444, 17170135, 17389595

28. MAR00509, EC 2.3.1.15
   (11Z)-eicosenoyl-CoA + sn-glycerol-3-phosphate → 1-acylglycerol-3P-11-eico + CoA  (cytosol)
   Genes: GPAM or GPAT3 or GPAT4 or GPAT2
   Evidence: PMID 12573444, 17170135, 17389595

29. MAR00510, EC 2.3.1.15
   9-eicosenoyl-CoA + sn-glycerol-3-phosphate → 1-acylglycerol-3P-9-eicose + CoA  (cytosol)
   Genes: GPAM or GPAT3 or GPAT4 or GPAT2
   Evidence: PMID 12573444, 17170135, 17389595

30. MAR00511, EC 2.3.1.15
   (8Z,11Z)-eicosadienoyl-CoA + sn-glycerol-3-phosphate → 1-acylglycerol-3P-8,11-eico + CoA  (cytosol)
   Genes: GPAM or GPAT3 or GPAT4 or GPAT2
   Evidence: PMID 12573444, 17170135, 17389595

31. MAR00512, EC 2.3.1.15
   (5Z,8Z,11Z)-eicosatrienoyl-CoA + sn-glycerol-3-phosphate → 1-acylglycerol-3P-5,8,11-eico + CoA  (cytosol)
   Genes: GPAM or GPAT3 or GPAT4 or GPAT2
   Evidence: PMID 12573444, 17170135, 17389595

32. MAR00513, EC 2.3.1.15
   heneicosanoyl-CoA + sn-glycerol-3-phosphate → 1-acylglycerol-3P-heneico + CoA  (cytosol)
   Genes: GPAM or GPAT3 or GPAT4 or GPAT2

33. MAR00514, EC 2.3.1.15
   docosanoyl-CoA + sn-glycerol-3-phosphate → 1-acylglycerol-3P-docosa + CoA  (cytosol)
   Genes: GPAM or GPAT3 or GPAT4 or GPAT2
   Evidence: PMID 12573444, 17170135, 17389595

34. MAR00515, EC 2.3.1.15
   (13Z)-docosenoyl-CoA + sn-glycerol-3-phosphate → 1-acylglycerol-3P-13-docose + CoA  (cytosol)
   Genes: GPAM or GPAT3 or GPAT4 or GPAT2
   Evidence: PMID 12573444, 17170135, 17389595

35. MAR00516, EC 2.3.1.15
   (11Z)-docosenoyl-CoA + sn-glycerol-3-phosphate → 1-acylglycerol-3P-11-docose + CoA  (cytosol)
   Genes: GPAM or GPAT3 or GPAT4 or GPAT2
   Evidence: PMID 12573444, 17170135, 17389595

36. MAR00517, EC 2.3.1.15
   sn-glycerol-3-phosphate + tricosanoyl-CoA → 1-acylglycerol-3P-trico + CoA  (cytosol)
   Genes: GPAM or GPAT3 or GPAT4 or GPAT2
   Evidence: PMID 12573444, 17170135, 17389595

37. MAR00518, EC 2.3.1.15
   sn-glycerol-3-phosphate + tetracosanoyl-CoA → 1-acylglycerol-3P-tetraco + CoA  (cytosol)
   Genes: GPAM or GPAT3 or GPAT4 or GPAT2
   Evidence: PMID 12573444, 17170135, 17389595

38. MAR00519, EC 2.3.1.15
   (15Z)-tetracosenoyl-CoA + sn-glycerol-3-phosphate → 1-acylglycerol-3P-15-tetra + CoA  (cytosol)
   Genes: GPAM or GPAT3 or GPAT4 or GPAT2
   Evidence: PMID 12573444, 17170135, 17389595

39. MAR00520, EC 2.3.1.15
   hexacosanoyl-CoA + sn-glycerol-3-phosphate → 1-acylglycerol-3P-hexacosa + CoA  (cytosol)
   Genes: GPAM or GPAT3 or GPAT4 or GPAT2
   Evidence: PMID 12573444, 17170135, 17389595

40. MAR00521, EC 2.3.1.15
   hexacosenoyl-CoA + sn-glycerol-3-phosphate → 1-acylglycerol-3P-hexecose + CoA  (cytosol)
   Genes: GPAM or GPAT3 or GPAT4 or GPAT2
   Evidence: PMID 12573444, 17170135, 17389595

41. MAR00522, EC 2.3.1.15
   linolenoyl-CoA + sn-glycerol-3-phosphate → 1-acylglycerol-3P-linolen + CoA  (cytosol)
   Genes: GPAM or GPAT3 or GPAT4 or GPAT2
   Evidence: PMID 12573444, 17170135, 17389595

42. MAR00523, EC 2.3.1.15
   (6Z,9Z,12Z,15Z)-octadecatetraenoyl-CoA + sn-glycerol-3-phosphate → 1-acylglycerol-3P-6,9,12,15-octa + CoA  (cytosol)
   Genes: GPAM or GPAT3 or GPAT4 or GPAT2
   Evidence: PMID 12573444, 17170135, 17389595

43. MAR00524, EC 2.3.1.15
   (8Z,11Z,14Z,17Z)-eicosatetraenoyl-CoA + sn-glycerol-3-phosphate → 1-acylglycerol-3P-8,11,14,17-eico + CoA  (cytosol)
   Genes: GPAM or GPAT3 or GPAT4 or GPAT2
   Evidence: PMID 12573444, 17170135, 17389595

44. MAR00525, EC 2.3.1.15
   (5Z,8Z,11Z,14Z,17Z)-eicosapentaenoyl-CoA + sn-glycerol-3-phosphate → 1-acylglycerol-3P-5,8,11,14,17-eico + CoA  (cytosol)
   Genes: GPAM or GPAT3 or GPAT4 or GPAT2
   Evidence: PMID 12573444, 17170135, 17389595

45. MAR00526, EC 2.3.1.15
   (7Z,10Z,13Z,16Z,19Z)-docosapentaenoyl-CoA + sn-glycerol-3-phosphate → 1-acylglycerol-3P-7,10,13,16,19-docosa + CoA  (cytosol)
   Genes: GPAM or GPAT3 or GPAT4 or GPAT2
   Evidence: PMID 12573444, 17170135, 17389595

46. MAR00527, EC 2.3.1.15
   (9Z,12Z,15Z,18Z,21Z)-tetracosapentaenoyl-CoA + sn-glycerol-3-phosphate → 1-acylglycerol-3P-9,12,15,18,21-tetra + CoA  (cytosol)
   Genes: GPAM or GPAT3 or GPAT4 or GPAT2
   Evidence: PMID 12573444, 17170135, 17389595

47. MAR00528, EC 2.3.1.15
   (6Z,9Z,12Z,15Z,18Z,21Z)-tetracosahexaenoyl-CoA + sn-glycerol-3-phosphate → 1-acylglycerol-3P-6,9,12,15,18,21-tetra + CoA  (cytosol)
   Genes: GPAM or GPAT3 or GPAT4 or GPAT2
   Evidence: PMID 12573444, 17170135, 17389595

48. MAR00529, EC 2.3.1.15
   (4Z,7Z,10Z,13Z,16Z,19Z)-docosahexaenoyl-CoA + sn-glycerol-3-phosphate → 1-acylglycerol-3P-4,7,10,13,16,19-doco + CoA  (cytosol)
   Genes: GPAM or GPAT3 or GPAT4 or GPAT2
   Evidence: PMID 12573444, 17170135, 17389595

49. MAR00530, EC 2.3.1.15
   (11Z,14Z,17Z)-eicosatrienoyl-CoA + sn-glycerol-3-phosphate → 1-acylglycerol-3P-11,14,17-eico + CoA  (cytosol)
   Genes: GPAM or GPAT3 or GPAT4 or GPAT2
   Evidence: PMID 12573444, 17170135, 17389595

50. MAR00531, EC 2.3.1.15
   13,16,19-docosatrienoyl-CoA + sn-glycerol-3-phosphate → 1-acylglycerol-3P-13,16,19-doco + CoA  (cytosol)
   Genes: GPAM or GPAT3 or GPAT4 or GPAT2
   Evidence: PMID 12573444, 17170135, 17389595

51. MAR00532, EC 2.3.1.15
   10,13,16,19-docosatetraenoyl-CoA + sn-glycerol-3-phosphate → 1-acylglycerol-3P-10,13,16,19-doco + CoA  (cytosol)
   Genes: GPAM or GPAT3 or GPAT4 or GPAT2
   Evidence: PMID 12573444, 17170135, 17389595

52. MAR00533, EC 2.3.1.15
   12,15,18,21-tetracosatetraenoyl-CoA + sn-glycerol-3-phosphate → 1-acylglycerol-3P-12,15,18,21-tetra + CoA  (cytosol)
   Genes: GPAM or GPAT3 or GPAT4 or GPAT2
   Evidence: PMID 12573444, 17170135, 17389595

53. MAR00534, EC 2.3.1.15
   linoleoyl-CoA + sn-glycerol-3-phosphate → 1-acylglycerol-3P-lin + CoA  (cytosol)
   Genes: GPAM or GPAT3 or GPAT4 or GPAT2
   Evidence: PMID 12573444, 17170135, 17389595

54. MAR00535, EC 2.3.1.15
   gamma-linolenoyl-CoA + sn-glycerol-3-phosphate → 1-acylglycerol-3P-gamma-lin + CoA  (cytosol)
   Genes: GPAM or GPAT3 or GPAT4 or GPAT2
   Evidence: PMID 12573444, 17170135, 17389595

55. MAR00536, EC 2.3.1.15
   dihomo-gamma-linolenoyl-CoA + sn-glycerol-3-phosphate → 1-acylglycerol-3P-dihomo-gamma + CoA  (cytosol)
   Genes: GPAM or GPAT3 or GPAT4 or GPAT2
   Evidence: PMID 12573444, 17170135, 17389595

56. MAR00537, EC 2.3.1.15
   arachidonyl-CoA + sn-glycerol-3-phosphate → 1-acylglycerol-3P-arach + CoA  (cytosol)
   Genes: GPAM or GPAT3 or GPAT4 or GPAT2
   Evidence: PMID 12573444, 17170135, 17389595

57. MAR00538, EC 2.3.1.15
   (7Z,10Z,13Z,16Z)-docosatetraenoyl-CoA + sn-glycerol-3-phosphate → 1-acylglycerol-3P-7,10,13,16-docosa + CoA  (cytosol)
   Genes: GPAM or GPAT3 or GPAT4 or GPAT2
   Evidence: PMID 12573444, 17170135, 17389595

58. MAR00539, EC 2.3.1.15
   (9Z,12Z,15Z,18Z)-tetracosatetraenoyl-CoA + sn-glycerol-3-phosphate → 1-acylglycerol-3P-9,12,15,18-tetraco + CoA  (cytosol)
   Genes: GPAM or GPAT3 or GPAT4 or GPAT2
   Evidence: PMID 12573444, 17170135, 17389595

59. MAR00540, EC 2.3.1.15
   (6Z,9Z,12Z,15Z,18Z)-tetracosapentaenoyl-CoA + sn-glycerol-3-phosphate → 1-acylglycerol-3P-6,9,12,15,18-tetraco + CoA  (cytosol)
   Genes: GPAM or GPAT3 or GPAT4 or GPAT2
   Evidence: PMID 12573444, 17170135, 17389595

60. MAR00541, EC 2.3.1.15
   (4Z,7Z,10Z,13Z,16Z)-docosapentaenoyl-CoA + sn-glycerol-3-phosphate → 1-acylglycerol-3P-4,7,10,13,16-docosa + CoA  (cytosol)
   Genes: GPAM or GPAT3 or GPAT4 or GPAT2
   Evidence: PMID 12573444, 17170135, 17389595

61. MAR00542, EC 2.3.1.15
   (11Z,14Z)-eicosadienoyl-CoA + sn-glycerol-3-phosphate → 1-acylglycerol-3P-11,14-eicosa + CoA  (cytosol)
   Genes: GPAM or GPAT3 or GPAT4 or GPAT2
   Evidence: PMID 12573444, 17170135, 17389595

62. MAR00543, EC 2.3.1.15
   (13Z,16Z)-docosadienoyl-CoA + sn-glycerol-3-phosphate → 1-acylglycerol-3P-13,16-docosa + CoA  (cytosol)
   Genes: GPAM or GPAT3 or GPAT4 or GPAT2
   Evidence: PMID 12573444, 17170135, 17389595

63. MAR00544, EC 2.3.1.15
   10,13,16-docosatrienoyl-CoA + sn-glycerol-3-phosphate → 1-acylglycerol-3P-10,13,16-docosa + CoA  (cytosol)
   Genes: GPAM or GPAT3 or GPAT4 or GPAT2
   Evidence: PMID 12573444, 17170135, 17389595

64. MAR00673, EC 2.7.1.94
   1-acylglycerol-LD-TG1 pool + ATP → ADP + H+ + 1-acylglycerol-3P pool  (cytosol)
   Genes: AGK

65. MAR00588, EC 2.3.1.51
   1-acylglycerol-3P pool + acyl-CoA pool → CoA + phosphatidate-LD-TAG pool  (cytosol)
   Genes: ABHD5 or AGPAT4 or MBOAT2 or AGPAT5 or AGPAT3 or AGPAT2 or MBOAT1 or LCLAT1 or AGPAT1
   Evidence: PMID 16620771

66. MAR00596, EC 3.1.3.4
   H2O + phosphatidate-LD-TAG pool → 1,2-diacylglycerol-LD-TAG pool + Pi  (cytosol)
   Genes: PLPP1 or LPIN2 or PLPPR2 or PLPPR4 or PLPPR3 or LPIN3 or LPIN1 or PLPP2 or PLPP5 or PLPP3 or PLPP4
   Evidence: PMID 15258914, 8403799 Closed in the default model.

67. MAR00674, EC 2.7.1.94
   1-acylglycerol-LD-PC pool + ATP → ADP + H+ + 1-acylglycerol-3P pool  (cytosol)
   Genes: AGK

68. MAR00675, EC 2.7.1.94
   1-acylglycerol-LD-PE pool + ATP → ADP + H+ + 1-acylglycerol-3P pool  (cytosol)
   Genes: AGK

69. MAR00676, EC 2.7.1.94
   1-acylglycerol-LD-PS pool + ATP → ADP + H+ + 1-acylglycerol-3P pool  (cytosol)
   Genes: AGK

70. MAR00677, EC 2.7.1.94
   1-acylglycerol-LD-PI pool + ATP → ADP + H+ + 1-acylglycerol-3P pool  (cytosol)
   Genes: AGK

71. MAR00678, EC 2.7.1.94
   1-acylglycerol-LD-SM pool + ATP → ADP + H+ + 1-acylglycerol-3P pool  (cytosol)
   Genes: AGK

72. MAR04296, EC 4.2.3.2
   ethanolamine-phosphate + H2O → acetaldehyde + H+ + NH3 + Pi  (cytosol)
   Genes: ETNPPL
   Evidence: PMID 5498429 Closed in the default model.

73. MAR04390, EC 3.1.3.1
   DHAP + H2O → glycerone + Pi  (extracellular)
   Genes: ALPL or ALPP or ALPG or ALPI
   Evidence: PMID 1730777, 3042787 Closed in the default model.

74. MAR05254, EC 3.1.1.4
   H2O + PC-LD pool → 2-lysolecithin pool + H+ + fatty acid pool  (lysosome)
   Genes: PLA2G10 or PLA2G3 or PLA2G4C or PLA2G4A or PLA2G2D or PLA2G12A or PLA2G5 or PLA2G12B or PLA2G2F or PLA2G4D or PLB1 or PLA2G4F or JMJD7-PLA2G4B or PLA2G1B or PLAAT3 or PLA2G6 or PLA2G2C or PLA2G4E or PLA2G2A or PLA2G2E or PLA2G4B
   Evidence: PMID 11275266, 14744027, 7356635 Closed in the default model.

Genes: AKR1B1, AKR1A1, ADH6, ADH1A, ADH7, ADH1B, ADH5, AKR1B10, ADH4, ADH1C, ALDH3A2, ALDH2, ALDH1B1, ALDH9A1, ALDH7A1, GPAM, GPAT3, GPAT4, GPAT2, ABHD5, AGPAT4, MBOAT2, AGPAT5, AGPAT3, AGPAT2, MBOAT1, LCLAT1, AGPAT1, PLPP1, LPIN2, PLPPR2, PLPPR4, PLPPR3, LPIN3, LPIN1, PLPP2, PLPP5, PLPP3, PLPP4, AGK, ETNPPL, ALPL, ALPP, ALPG, ALPI, PLA2G10, PLA2G3, PLA2G4C, PLA2G4A, PLA2G2D, PLA2G12A, PLA2G5, PLA2G12B, PLA2G2F, PLA2G4D, PLB1, PLA2G4F, JMJD7-PLA2G4B, PLA2G1B, PLAAT3, PLA2G6, PLA2G2C, PLA2G4E, PLA2G2A, PLA2G2E, PLA2G4B

Subsystem: Glycerolipid metabolism